Glycine, serine and threonine metabolism - Campylobacter jejuni subsp. jejuni 00-2425
KEGG pathway cjei00260
Organism: Campylobacter jejuni subsp. jejuni 00-2425 (Prokaryotes > Bacteria > Campylobacterota > Campylobacter)
Projected from a reference pathway through KEGG orthologs, so not all of it need apply to this organism.
Class: Metabolism > Amino acid metabolism

Serine is derived from 3-phospho-D-glycerate, an intermediate of glycolysis, and glycine is derived from serine. Threonine is an essential amino acid, which animals cannot synthesize. In bacteria and plants, threonine is derived from aspartate.

Threonine biosynthesis, aspartate => homoserine => threonine (module M00018, complete in this genome)
Step 1: L-Aspartate => 4-Phospho-L-aspartate. ATP + L-Aspartate <=> ADP + 4-Phospho-L-aspartate (R00480, EC 2.7.2.4). Catalysed by aspartate kinase: N135_00633.
Step 2: 4-Phospho-L-aspartate => L-Aspartate 4-semialdehyde. L-Aspartate 4-semialdehyde + Orthophosphate + NADP+ <=> 4-Phospho-L-aspartate + NADPH + H+ (R02291, EC 1.2.1.11). Catalysed by aspartate-semialdehyde dehydrogenase: N135_01059.
Step 3: L-Aspartate 4-semialdehyde <=> L-Homoserine. L-Homoserine + NAD+ <=> L-Aspartate 4-semialdehyde + NADH + H+ (R01773, EC 1.1.1.3). Catalysed by homoserine dehydrogenase: N135_00248. Alternatively: L-Homoserine + NADP+ <=> L-Aspartate 4-semialdehyde + NADPH + H+ (R01775, EC 1.1.1.3). Catalysed by homoserine dehydrogenase: N135_00248.
Step 4: L-Homoserine => O-Phospho-L-homoserine. ATP + L-Homoserine <=> ADP + O-Phospho-L-homoserine (R01771, EC 2.7.1.39). Catalysed by homoserine kinase: N135_00134.
Step 5: O-Phospho-L-homoserine => L-Threonine. O-Phospho-L-homoserine + H2O <=> L-Threonine + Orthophosphate (R01466, EC 4.2.3.1). Catalysed by threonine synthase: N135_00857.

Serine biosynthesis, glycerate-3P => serine (module M00020, complete in this genome)
Step 1: 3-Phospho-D-glycerate <=> 3-Phosphonooxypyruvate. 3-Phospho-D-glycerate + NAD+ <=> 3-Phosphonooxypyruvate + NADH + H+ (R01513, EC 1.1.1.95). Catalysed by D-3-phosphoglycerate dehydrogenase / 2-oxoglutarate reductase: N135_00929.
Step 2: 3-Phosphonooxypyruvate <=> O-Phospho-L-serine. O-Phospho-L-serine + 2-Oxoglutarate <=> 3-Phosphonooxypyruvate + L-Glutamate (R04173, EC 2.6.1.52). Catalysed by phosphoserine aminotransferase: N135_00372.
Step 3: O-Phospho-L-serine => L-Serine. O-Phospho-L-serine + H2O <=> L-Serine + Orthophosphate (R00582, EC 3.1.3.3). Catalysed by phosphoserine phosphatase: N135_00272.

Further reactions
- Glycine <=> L-Serine. 5,10-Methylenetetrahydrofolate + Glycine + H2O <=> Tetrahydrofolate + L-Serine (R00945, EC 2.1.2.1). Catalysed by glycine hydroxymethyltransferase: glyA (N135_00446).
- L-Serine => Pyruvate. L-Serine <=> Pyruvate + Ammonia (R00220, EC 4.3.1.17, 4.3.1.19). Catalysed by L-serine dehydratase: N135_01710; threonine dehydratase: N135_00871.
- L-Allothreonine => L-2-Amino-3-oxobutanoic acid. L-Allothreonine + NADP+ <=> L-2-Amino-3-oxobutanoic acid + NADPH + H+ (R10851, EC 1.1.1.381). Catalysed by 3-hydroxy acid dehydrogenase / malonic semialdehyde reductase: N135_00876.
- L-Threonine => 2-Oxobutanoate. L-Threonine <=> 2-Oxobutanoate + Ammonia (R00996, EC 4.3.1.19). Catalysed by threonine dehydratase: N135_00871.
- L-Serine <=> D-Serine (R00589, EC 5.1.1.10). Catalysed by amino-acid racemase: N135_00085.
- L-Serine => Phosphatidylserine. CDP-diacylglycerol + L-Serine <=> CMP + Phosphatidylserine (R01800, EC 2.7.8.8). Catalysed by CDP-diacylglycerol---serine O-phosphatidyltransferase: N135_01151.
- L-Serine => L-Tryptophan. L-Serine + Indoleglycerol phosphate <=> L-Tryptophan + D-Glyceraldehyde 3-phosphate + H2O (R02722, EC 4.2.1.20). Catalysed by tryptophan synthase alpha chain: N135_00394; tryptophan synthase beta chain: N135_00393.
- 2-Phospho-D-glycerate <=> 3-Phospho-D-glycerate (R01518, EC 5.4.2.12). Catalysed by 2,3-bisphosphoglycerate-independent phosphoglycerate mutase: N135_00482.

Compounds on the reference map, across all species
CO2; Ammonia; Pyruvate; Glycine; Glyoxylate; L-Aspartate; L-Serine; L-Tryptophan; L-Cysteine; Tetrahydrofolate; 2-Oxobutanoate; Choline; 5,10-Methylenetetrahydrofolate; Hydroxypyruvate; L-Threonine; 3-Phospho-D-glycerate; Sarcosine; D-Glycerate; L-Homoserine; Creatine; 5-Aminolevulinate; L-Aspartate 4-semialdehyde; Methylglyoxal; Betaine aldehyde; Guanidinoacetate; 2-Phospho-D-glycerate; Betaine; D-Serine; 1,3-Diaminopropane; O-Phospho-L-serine; N,N-Dimethylglycine; O-Phospho-L-homoserine; [Protein]-S8-aminomethyldihydrolipoyllysine; Aminoacetone; Lipoylprotein; L-Cystathionine; Phosphatidylserine; Dihydrolipoylprotein; 4-Phospho-L-aspartate; (R)-1-Aminopropan-2-ol; 3-Phosphonooxypyruvate; L-2,4-Diaminobutanoate; L-2-Amino-3-oxobutanoic acid; L-Allothreonine; Ectoine; N(gamma)-Acetyldiaminobutyrate; 5-Hydroxyectoine; N(alpha)-Acetyl-L-2,4-diaminobutyrate; (2S,3S)-2-Acetamido-3-hydroxy-4-aminobutyrate; 4-Amino-L-allothreonine

Modules complete in this genome
- Serine biosynthesis, glycerate-3P => serine (M00020)
- Threonine biosynthesis, aspartate => homoserine => threonine (M00018)

Related pathways
- Glycolysis / Gluconeogenesis; Citrate cycle (TCA cycle); Purine metabolism; Alanine, aspartate and glutamate metabolism; Cysteine and methionine metabolism; Valine, leucine and isoleucine biosynthesis; Lysine biosynthesis; Arginine and proline metabolism; Cyanoamino acid metabolism; D-Amino acid metabolism; Glycerophospholipid metabolism; Pyruvate metabolism; Glyoxylate and dicarboxylate metabolism; Propanoate metabolism; Methane metabolism; Porphyrin metabolism; Sulfur metabolism
